# Carbon metabolism - Myxine glutinosa (Atlantic hagfish)
KEGG pathway mglt01200
Organism: Myxine glutinosa (Atlantic hagfish)
Derived from the reference map by orthology, which does not show that the pathway is active here.
Only part of this genome's gene assignments is listed here.
Class: Pathway map

Glycine cleavage system (module M00621, partly present):
Step 1: Glycine + Lipoylprotein => [Protein]-S8-aminomethyldihydrolipoyllysine + CO2. Reaction R03425.
Step 2: [Protein]-S8-aminomethyldihydrolipoyllysine + Tetrahydrofolate <=> Dihydrolipoylprotein + 5,10-Methylenetetrahydrofolate + Ammonia (R04125, EC 2.1.2.10). Catalysed by glycine cleavage system T protein (aminomethyltransferase): AMT (137418459).
Step 3: Dihydrolipoylprotein => Lipoylprotein. Dihydrolipoylprotein + NAD+ <=> Lipoylprotein + NADH + H+ (R03815, EC 1.8.1.4). Catalysed by dihydrolipoyl dehydrogenase: DLD (137439257).
Step 4: From the substrate of step 2: Glycine + Tetrahydrofolate => Ammonia + 5,10-Methylenetetrahydrofolate. Glycine + Tetrahydrofolate + NAD+ <=> 5,10-Methylenetetrahydrofolate + Ammonia + CO2 + NADH + H+ (R01221, EC 1.4.1.27). Catalysed by dihydrolipoyl dehydrogenase: DLD; glycine cleavage system T protein (aminomethyltransferase): AMT.

Pentose phosphate pathway, oxidative phase, glucose-6P => ribulose-5P (module M00006, partly present):
Step 1: beta-D-Glucose 6-phosphate => D-Glucono-1,5-lactone 6-phosphate. Reaction R02736 or R10907.
Step 2: D-Glucono-1,5-lactone 6-phosphate => 6-Phospho-D-gluconate. Reaction R02035.
Step 3: 6-Phospho-D-gluconate => D-Ribulose 5-phosphate. 6-Phospho-D-gluconate + NADP+ <=> D-Ribulose 5-phosphate + CO2 + NADPH + H+ (R01528, EC 1.1.1.44). Catalysed by 6-phosphogluconate dehydrogenase: PGD (137422871). Alternatively: 6-Phospho-D-gluconate + NAD+ <=> D-Ribulose 5-phosphate + CO2 + NADH + H+ (R10221, EC 1.1.1.343). Catalysed by 6-phosphogluconate dehydrogenase: PGD.

Further reactions:
Propanoyl-CoA => (S)-Methylmalonyl-CoA. ATP + Propanoyl-CoA + HCO3- <=> ADP + Orthophosphate + (S)-Methylmalonyl-CoA (R01859, EC 6.4.1.3). Catalysed by propionyl-CoA carboxylase beta subunit: PCCB (137437486).
Fumarate <=> (S)-Malate. (S)-Malate <=> Fumarate + H2O (R01082, EC 4.2.1.2). Catalysed by fumarate hydratase, class II: FH (137426734).
D-Glyceraldehyde 3-phosphate <=> Glycerone phosphate (R01015, EC 5.3.1.1). Catalysed by triosephosphate isomerase (TIM): TPI1 (137414866).
Pyruvate => Oxaloacetate. ATP + Pyruvate + HCO3- <=> ADP + Orthophosphate + Oxaloacetate (R00344, EC 6.4.1.1). Catalysed by pyruvate carboxylase: PC (137429768).
3-Phospho-D-glycerate <=> 2-Phospho-D-glycerate. 2-Phospho-D-glycerate <=> 3-Phospho-D-glycerate (R01518, EC 5.4.2.11). Catalysed by 2,3-bisphosphoglycerate-dependent phosphoglycerate mutase: LOC137420723 (137420723).
Phosphoenolpyruvate => Pyruvate. ATP + Pyruvate <=> ADP + Phosphoenolpyruvate (R00200, EC 2.7.1.40). Catalysed by pyruvate kinase: LOC137434426 (137434426), LOC137436418 (137436418).
Acetate => Acetyl-CoA. ATP + Acetate + CoA <=> AMP + Diphosphate + Acetyl-CoA (R00235, EC 6.2.1.1). Catalysed by acetyl-CoA synthetase: ACSS2 (137427660).
Propanoyl-CoA => Propenoyl-CoA. Propanoyl-CoA + Oxygen <=> Propenoyl-CoA + Hydrogen peroxide (R12356, EC 1.3.3.6). Catalysed by acyl-CoA oxidase: ACOX3 (137418466), ACOX1 (137430171).
Citrate <=> Isocitrate (R01324, EC 4.2.1.3). Catalysed by aconitate hydratase: ACO1 (137414410), ACO2 (137426968).
Succinyl-CoA <=> Succinate. GTP + Succinate + CoA <=> GDP + Orthophosphate + Succinyl-CoA (R00432, EC 6.2.1.4). Catalysed by succinyl-CoA synthetase alpha subunit: SUCLG1 (137420679).
Succinyl-CoA <=> Succinate. ITP + Succinate + CoA <=> IDP + Orthophosphate + Succinyl-CoA (R00727, EC 6.2.1.4). Catalysed by succinyl-CoA synthetase alpha subunit: SUCLG1.
Pyruvate => Acetyl-CoA. Pyruvate + CoA + NAD+ <=> Acetyl-CoA + CO2 + NADH + H+ (R00209, EC 1.2.1.104). Catalysed by dihydrolipoyl dehydrogenase: DLD.
Butanoyl-CoA => Crotonoyl-CoA. Butanoyl-CoA + FAD <=> FADH2 + Crotonoyl-CoA (R01175, EC 1.3.3.6). Catalysed by acyl-CoA oxidase: ACOX3, ACOX1.
2-Oxoglutarate => Succinyl-CoA. 2-Oxoglutarate + CoA + NAD+ <=> Succinyl-CoA + CO2 + NADH + H+ (R08549, EC 1.2.1.105). Catalysed by dihydrolipoyl dehydrogenase: DLD.
